Lactobacillus salivarius strain KLF003 (Tjmoutinho/Lactobacillus): D-Alanine metabolism
Organism: Ligilactobacillus salivarius
3 reactions and 3 genes.
The model file names no subsystems; reactions are grouped by the subsystem or pathway that their identifiers have in BiGG, VMH, KEGG or MetaCyc, so a group may be only a fragment of its pathway.

1. alanine racemase, EC 5.1.1.1
   L-Alanine ⇌ D-Alanine  (cytosol)
   Genes: 1624__SBML_DOTXSBML_DOT__peg_._1865 or 1624__SBML_DOTXSBML_DOT__peg_._702

2. D-Alanine:2-oxoglutarate aminotransferase, EC 2.6.1.21
   2-Oxoglutarate + D-Alanine ⇌ Pyruvate + D-Glutamate  (cytosol)
   Genes: 1624__SBML_DOTXSBML_DOT__peg_._525

3. D-AlanineD-Alanine ligase (ADP-forming), EC 6.3.2.4
   ATP + 2 D-Alanine → ADP + Phosphate + H+ + Ala-Ala  (cytosol)